# Metabolic pathways - Bibersteinia trehalosi USDA-ARS-USMARC-189 (part 2 of 6)
KEGG pathway btrh01100
Organism: Bibersteinia trehalosi USDA-ARS-USMARC-189 (Prokaryotes > Bacteria > other Gammaproteobacteria > Bibersteinia)
The steps and any description are KEGG's general ones. This genome's genes are matched to them by orthology.

## KDO2-lipid A biosynthesis, Raetz pathway, LpxL-LpxM type (module M00060, complete in this genome)
10) Lauroyl-KDO2-lipid IV(A) <=> KDO2-lipid A. Tetradecanoyl-[acp] + Lauroyl-KDO2-lipid IV(A) <=> KDO2-lipid A + Acyl-carrier protein (R05075, EC 2.3.1.243). Catalysed by lauroyl-Kdo2-lipid IVA myristoyltransferase: F543_17070.

## Lysine biosynthesis, succinyl-DAP pathway, aspartate => lysine (module M00016, complete in this genome)
1) L-Aspartate <=> 4-Phospho-L-aspartate. ATP + L-Aspartate <=> ADP + 4-Phospho-L-aspartate (R00480, EC 2.7.2.4). Catalysed by aspartate kinase: F543_12530; bifunctional aspartokinase / homoserine dehydrogenase 1: F543_8080.
2) 4-Phospho-L-aspartate <=> L-Aspartate 4-semialdehyde. L-Aspartate 4-semialdehyde + Orthophosphate + NADP+ <=> 4-Phospho-L-aspartate + NADPH + H+ (R02291, EC 1.2.1.11). Catalysed by aspartate-semialdehyde dehydrogenase: F543_3760.
3) L-Aspartate 4-semialdehyde <=> (2S,4S)-4-Hydroxy-2,3,4,5-tetrahydrodipicolinate. L-Aspartate 4-semialdehyde + Pyruvate <=> (2S,4S)-4-Hydroxy-2,3,4,5-tetrahydrodipicolinate + H2O (R10147, EC 4.3.3.7). Catalysed by 4-hydroxy-tetrahydrodipicolinate synthase: F543_13380.
4) (2S,4S)-4-Hydroxy-2,3,4,5-tetrahydrodipicolinate <=> 2,3,4,5-Tetrahydrodipicolinate. 2,3,4,5-Tetrahydrodipicolinate + NAD+ + H2O <=> (2S,4S)-4-Hydroxy-2,3,4,5-tetrahydrodipicolinate + NADH + H+ (R04198, EC 1.17.1.8). Catalysed by 4-hydroxy-tetrahydrodipicolinate reductase: F543_10780. Alternatively: 2,3,4,5-Tetrahydrodipicolinate + NADP+ + H2O <=> (2S,4S)-4-Hydroxy-2,3,4,5-tetrahydrodipicolinate + NADPH + H+ (R04199, EC 1.17.1.8). Catalysed by 4-hydroxy-tetrahydrodipicolinate reductase: F543_10780.
5) 2,3,4,5-Tetrahydrodipicolinate <=> N-Succinyl-2-L-amino-6-oxoheptanedioate. Succinyl-CoA + 2,3,4,5-Tetrahydrodipicolinate + H2O <=> CoA + N-Succinyl-2-L-amino-6-oxoheptanedioate (R04365, EC 2.3.1.117). Catalysed by 2,3,4,5-tetrahydropyridine-2,6-dicarboxylate N-succinyltransferase: F543_19350.
6) N-Succinyl-2-L-amino-6-oxoheptanedioate <=> N-Succinyl-LL-2,6-diaminoheptanedioate. N-Succinyl-LL-2,6-diaminoheptanedioate + 2-Oxoglutarate <=> N-Succinyl-2-L-amino-6-oxoheptanedioate + L-Glutamate (R04475, EC 2.6.1.17). Catalysed by acetylornithine/N-succinyldiaminopimelate aminotransferase: F543_16790.
7) N-Succinyl-LL-2,6-diaminoheptanedioate <=> LL-2,6-Diaminoheptanedioate. N-Succinyl-LL-2,6-diaminoheptanedioate + H2O <=> Succinate + LL-2,6-Diaminoheptanedioate (R02734, EC 3.5.1.18). Catalysed by succinyl-diaminopimelate desuccinylase: F543_2800.
8) LL-2,6-Diaminoheptanedioate <=> meso-2,6-Diaminoheptanedioate (R02735, EC 5.1.1.7). Catalysed by diaminopimelate epimerase: F543_22240.
9) meso-2,6-Diaminoheptanedioate <=> L-Lysine. meso-2,6-Diaminoheptanedioate <=> L-Lysine + CO2 (R00451, EC 4.1.1.20). Catalysed by diaminopimelate decarboxylase: F543_480.

## Methionine biosynthesis, aspartate => homoserine => methionine (module M00017, complete in this genome)
1) L-Aspartate <=> 4-Phospho-L-aspartate. Reaction R00480 (F543_12530, F543_8080), as in step 1 of module M00016.
2) 4-Phospho-L-aspartate <=> L-Aspartate 4-semialdehyde. Reaction R02291 (F543_3760), as in step 2 of module M00016.
3) L-Aspartate 4-semialdehyde <=> L-Homoserine. L-Homoserine + NAD+ <=> L-Aspartate 4-semialdehyde + NADH + H+ (R01773, EC 1.1.1.3). Catalysed by bifunctional aspartokinase / homoserine dehydrogenase 1: F543_8080. Alternatively: L-Homoserine + NADP+ <=> L-Aspartate 4-semialdehyde + NADPH + H+ (R01775, EC 1.1.1.3). Catalysed by bifunctional aspartokinase / homoserine dehydrogenase 1: F543_8080.
4) L-Homoserine <=> O-Succinyl-L-homoserine. Succinyl-CoA + L-Homoserine <=> CoA + O-Succinyl-L-homoserine (R01777, EC 2.3.1.46). Catalysed by homoserine O-acetyltransferase/O-succinyltransferase: F543_14400.
5) O-Succinyl-L-homoserine <=> L-Cystathionine. O-Succinyl-L-homoserine + L-Cysteine <=> L-Cystathionine + Succinate (R03260, EC 2.5.1.48). Catalysed by cystathionine gamma-synthase: F543_10790.
6) From the product of step 3: L-Homoserine <=> O-Phospho-L-homoserine. ATP + L-Homoserine <=> ADP + O-Phospho-L-homoserine (R01771, EC 2.7.1.39). Catalysed by homoserine kinase: F543_8070.
7) O-Phospho-L-homoserine <=> L-Cystathionine. Reaction R13363. No gene is listed for this step.
8) L-Cystathionine <=> L-Homocysteine. L-Cystathionine + H2O <=> L-Homocysteine + Ammonia + Pyruvate (R01286, EC 4.4.1.13). Catalysed by cysteine-S-conjugate beta-lyase: F543_9460.
9) L-Homocysteine <=> L-Methionine. 5-Methyltetrahydrofolate + L-Homocysteine <=> Tetrahydrofolate + L-Methionine (R00946, EC 2.1.1.13). Catalysed by 5-methyltetrahydrofolate--homocysteine methyltransferase: F543_6860. Alternatively: 5-Methyltetrahydropteroyltri-L-glutamate + L-Homocysteine <=> Tetrahydropteroyltri-L-glutamate + L-Methionine (R04405, EC 2.1.1.14). Catalysed by 5-methyltetrahydropteroyltriglutamate--homocysteine methyltransferase: F543_11820, F543_18130.

## Heme biosynthesis, plants and bacteria, glutamate => heme (module M00121, complete in this genome)
1) L-Glutamate <=> L-Glutamyl-tRNA(Glu). tRNA(Glu) + L-Glutamate + ATP <=> L-Glutamyl-tRNA(Glu) + Diphosphate + AMP (R05578, EC 6.1.1.17). Catalysed by glutamyl-tRNA synthetase: F543_5550.
2) L-Glutamyl-tRNA(Glu) <=> (S)-4-Amino-5-oxopentanoate. L-Glutamyl-tRNA(Glu) + NADPH + H+ <=> (S)-4-Amino-5-oxopentanoate + tRNA(Glu) + NADP+ (R04109, EC 1.2.1.70). Catalysed by glutamyl-tRNA reductase: F543_9240.
3) (S)-4-Amino-5-oxopentanoate <=> 5-Aminolevulinate. 5-Aminolevulinate <=> (S)-4-Amino-5-oxopentanoate (R02272, EC 5.4.3.8). Catalysed by glutamate-1-semialdehyde 2,1-aminomutase: F543_1310.
4) 5-Aminolevulinate <=> Porphobilinogen. 2 5-Aminolevulinate <=> Porphobilinogen + 2 H2O (R00036, EC 4.2.1.24). Catalysed by porphobilinogen synthase: F543_2560.
5) Porphobilinogen <=> Hydroxymethylbilane. 4 Porphobilinogen + H2O <=> Hydroxymethylbilane + 4 Ammonia (R00084, EC 2.5.1.61). Catalysed by hydroxymethylbilane synthase: F543_15250.
6) Hydroxymethylbilane <=> Uroporphyrinogen III. Hydroxymethylbilane <=> Uroporphyrinogen III + H2O (R03165, EC 4.2.1.75). Catalysed by uroporphyrinogen-III synthase: F543_15240.
7) Uroporphyrinogen III <=> Coproporphyrinogen III. Uroporphyrinogen III <=> Coproporphyrinogen III + 4 CO2 (R03197, EC 4.1.1.37). Catalysed by uroporphyrinogen decarboxylase: F543_6880.
8) Coproporphyrinogen III <=> Protoporphyrinogen IX. Coproporphyrinogen III + 2 S-Adenosyl-L-methionine <=> Protoporphyrinogen IX + 2 CO2 + 2 L-Methionine + 2 5'-Deoxyadenosine (R06895, EC 1.3.98.3). Catalysed by oxygen-independent coproporphyrinogen III oxidase: F543_8990.
9) Protoporphyrinogen IX <=> Protoporphyrin. Protoporphyrinogen IX + 3 Quinone <=> Protoporphyrin + 3 Hydroquinone (R09489, EC 1.3.5.3). Catalysed by menaquinone-dependent protoporphyrinogen oxidase: F543_1470.
10) Protoporphyrin <=> Heme. Protoporphyrin + Fe2+ <=> Heme + 2 H+ (R00310, EC 4.98.1.1). Catalysed by protoporphyrin/coproporphyrin ferrochelatase: F543_3990.

## Menaquinone biosynthesis, chorismate (+ polyprenyl-PP) => menaquinol (module M00116, complete in this genome)
1) Chorismate <=> Isochorismate (R01717, EC 5.4.4.2). Catalysed by menaquinone-specific isochorismate synthase: F543_17450.
2) Isochorismate <=> 2-Succinyl-5-enolpyruvyl-6-hydroxy-3-cyclohexene-1-carboxylate. Isochorismate + 2-Oxoglutarate <=> 2-Succinyl-5-enolpyruvyl-6-hydroxy-3-cyclohexene-1-carboxylate + CO2 (R08165, EC 2.2.1.9). Catalysed by 2-succinyl-5-enolpyruvyl-6-hydroxy-3-cyclohexene-1-carboxylate synthase: F543_1300.
3) 2-Succinyl-5-enolpyruvyl-6-hydroxy-3-cyclohexene-1-carboxylate <=> (1R,6R)-6-Hydroxy-2-succinylcyclohexa-2,4-diene-1-carboxylate. 2-Succinyl-5-enolpyruvyl-6-hydroxy-3-cyclohexene-1-carboxylate <=> (1R,6R)-6-Hydroxy-2-succinylcyclohexa-2,4-diene-1-carboxylate + Pyruvate (R08166, EC 4.2.99.20). Catalysed by 2-succinyl-6-hydroxy-2,4-cyclohexadiene-1-carboxylate synthase: F543_1290.
4) (1R,6R)-6-Hydroxy-2-succinylcyclohexa-2,4-diene-1-carboxylate <=> 2-Succinylbenzoate. 2-Succinylbenzoate + H2O <=> (1R,6R)-6-Hydroxy-2-succinylcyclohexa-2,4-diene-1-carboxylate (R04031, EC 4.2.1.113). Catalysed by o-succinylbenzoate synthase: F543_15040.
5) 2-Succinylbenzoate <=> 2-Succinylbenzoyl-CoA. ATP + 2-Succinylbenzoate + CoA <=> AMP + Diphosphate + 2-Succinylbenzoyl-CoA (R04030, EC 6.2.1.26). Catalysed by o-succinylbenzoate---CoA ligase: F543_11970.
6) 2-Succinylbenzoyl-CoA <=> 1,4-Dihydroxy-2-naphthoyl-CoA. 2-Succinylbenzoyl-CoA <=> 1,4-Dihydroxy-2-naphthoyl-CoA + H2O (R07263, EC 4.1.3.36). Catalysed by naphthoate synthase: F543_2490.
7) 1,4-Dihydroxy-2-naphthoyl-CoA <=> 1,4-Dihydroxy-2-naphthoate. 1,4-Dihydroxy-2-naphthoyl-CoA + H2O <=> 1,4-Dihydroxy-2-naphthoate + CoA (R07262, EC 3.1.2.28). Catalysed by 1,4-dihydroxy-2-naphthoyl-CoA hydrolase: F543_21920.
8) 1,4-Dihydroxy-2-naphthoate + all-trans-Polyprenyl diphosphate <=> Demethylmenaquinol. all-trans-Polyprenyl diphosphate + 1,4-Dihydroxy-2-naphthoate <=> Demethylmenaquinol + Diphosphate + CO2 (R10757, EC 2.5.1.74). Catalysed by 1,4-dihydroxy-2-naphthoate polyprenyltransferase: F543_4310.
9) Demethylmenaquinol <=> Menaquinol. Demethylmenaquinol + S-Adenosyl-L-methionine <=> Menaquinol + S-Adenosyl-L-homocysteine (R09736, EC 2.1.1.163). Catalysed by demethylmenaquinone methyltransferase / 2-methoxy-6-polyprenyl-1,4-benzoquinol methylase: F543_1480.

## Ubiquinone biosynthesis, prokaryotes, chorismate (+ polyprenyl-PP) => ubiquinol (module M00117, complete in this genome)
1) Chorismate <=> 4-Hydroxybenzoate. 4-Hydroxybenzoate + Pyruvate <=> Chorismate (R01302, EC 4.1.3.40). Catalysed by chorismate lyase: F543_1150.
2) 4-Hydroxybenzoate + all-trans-Polyprenyl diphosphate <=> 4-Hydroxy-3-polyprenylbenzoate. all-trans-Polyprenyl diphosphate + 4-Hydroxybenzoate <=> 4-Hydroxy-3-polyprenylbenzoate + Diphosphate (R05000, EC 2.5.1.39). Catalysed by 4-hydroxybenzoate polyprenyltransferase: F543_11690.
3) 4-Hydroxy-3-polyprenylbenzoate <=> 2-Polyprenylphenol. 2-Polyprenylphenol + CO2 <=> 4-Hydroxy-3-polyprenylbenzoate (R04985, EC 4.1.1.98). Catalysed by 4-hydroxy-3-polyprenylbenzoate decarboxylase: F543_3480; flavin prenyltransferase: F543_9930.
4) 2-Polyprenylphenol <=> 2-Polyprenyl-6-hydroxyphenol. 2-Polyprenylphenol + NADPH + H+ + Oxygen <=> 2-Polyprenyl-6-hydroxyphenol + NADP+ + H2O (R08768, EC 1.14.13.240). Catalysed by 2-polyprenylphenol 6-hydroxylase: F543_14330.
5) 2-Polyprenyl-6-hydroxyphenol <=> 2-Polyprenyl-6-methoxyphenol. 2-Polyprenyl-6-hydroxyphenol + S-Adenosyl-L-methionine <=> 2-Polyprenyl-6-methoxyphenol + S-Adenosyl-L-homocysteine (R08769, EC 2.1.1.222). Catalysed by 2-polyprenyl-6-hydroxyphenyl methylase / 3-demethylubiquinone-9 3-methyltransferase: F543_13270.
6) 2-Polyprenyl-6-methoxyphenol <=> 2-Methoxy-6-all-trans-polyprenyl-1,4-benzoquinol. 2-Polyprenyl-6-methoxyphenol + Oxygen <=> 2-Methoxy-6-all-trans-polyprenyl-1,4-benzoquinol + H2O (R12658, EC 1.14.13.-). Catalysed by 2-octaprenyl-6-methoxyphenol hydroxylase: F543_9690.
7) 2-Methoxy-6-all-trans-polyprenyl-1,4-benzoquinol <=> 5-Methoxy-2-methyl-3-(all-trans-polyprenyl)benzene-1,4-diol. S-Adenosyl-L-methionine + 2-Methoxy-6-all-trans-polyprenyl-1,4-benzoquinol <=> S-Adenosyl-L-homocysteine + 5-Methoxy-2-methyl-3-(all-trans-polyprenyl)benzene-1,4-diol (R09737, EC 2.1.1.201). Catalysed by demethylmenaquinone methyltransferase / 2-methoxy-6-polyprenyl-1,4-benzoquinol methylase: F543_1480.
8) 5-Methoxy-2-methyl-3-(all-trans-polyprenyl)benzene-1,4-diol <=> 3-Demethylubiquinol. 5-Methoxy-2-methyl-3-(all-trans-polyprenyl)benzene-1,4-diol + Reduced acceptor + Oxygen <=> 3-Demethylubiquinol + Acceptor + H2O (R12067, EC 1.14.99.60). Catalysed by 3-demethoxyubiquinol 3-hydroxylase: F543_21770.
9) 3-Demethylubiquinol <=> Ubiquinol. S-Adenosyl-L-methionine + 3-Demethylubiquinol <=> S-Adenosyl-L-homocysteine + Ubiquinol (R12657, EC 2.1.1.64). Catalysed by 2-polyprenyl-6-hydroxyphenyl methylase / 3-demethylubiquinone-9 3-methyltransferase: F543_13270.

## Deoxyribonucleotide biosynthesis, ADP/GDP/CDP/UDP => dATP/dGTP/dCTP/dUTP (module M00053, complete in this genome)
1) ADP <=> dADP. dADP + Thioredoxin disulfide + H2O <=> Thioredoxin + ADP (R02017, EC 1.17.4.1). Catalysed by ribonucleoside-diphosphate reductase alpha chain: F543_13190, F543_3590; ribonucleoside-diphosphate reductase beta chain: F543_13180, F543_3600.
2) dADP <=> dATP. ATP + dADP <=> ADP + dATP (R01137, EC 2.7.4.6). Catalysed by nucleoside-diphosphate kinase: F543_18380.
3) New starting compound: GDP <=> dGDP. dGDP + Thioredoxin disulfide + H2O <=> GDP + Thioredoxin (R02019, EC 1.17.4.1). Catalysed by ribonucleoside-diphosphate reductase alpha chain: F543_13190, F543_3590; ribonucleoside-diphosphate reductase beta chain: F543_13180, F543_3600.
4) dGDP <=> dGTP. ATP + dGDP <=> ADP + dGTP (R01857, EC 2.7.4.6). Catalysed by nucleoside-diphosphate kinase: F543_18380.
5) New starting compound: CDP <=> dCDP. dCDP + Thioredoxin disulfide + H2O <=> Thioredoxin + CDP (R02024, EC 1.17.4.1). Catalysed by ribonucleoside-diphosphate reductase alpha chain: F543_13190, F543_3590; ribonucleoside-diphosphate reductase beta chain: F543_13180, F543_3600.
6) dCDP <=> dCTP. ATP + dCDP <=> ADP + dCTP (R02326, EC 2.7.4.6). Catalysed by nucleoside-diphosphate kinase: F543_18380.
7) New starting compound: UDP <=> dUDP. dUDP + Thioredoxin disulfide + H2O <=> Thioredoxin + UDP (R02018, EC 1.17.4.1). Catalysed by ribonucleoside-diphosphate reductase alpha chain: F543_13190, F543_3590; ribonucleoside-diphosphate reductase beta chain: F543_13180, F543_3600.
8) dUDP <=> dUTP. ATP + dUDP <=> ADP + dUTP (R02331, EC 2.7.4.6). Catalysed by nucleoside-diphosphate kinase: F543_18380.

## Gluconeogenesis, oxaloacetate => fructose-6P (module M00003, complete in this genome)
1) Oxaloacetate <=> Phosphoenolpyruvate. ATP + Oxaloacetate <=> ADP + Phosphoenolpyruvate + CO2 (R00341, EC 4.1.1.49). Catalysed by phosphoenolpyruvate carboxykinase (ATP): F543_12070.
2) Phosphoenolpyruvate <=> 2-Phospho-D-glycerate. 2-Phospho-D-glycerate <=> Phosphoenolpyruvate + H2O (R00658, EC 4.2.1.11). Catalysed by enolase 1/2/3: F543_8420.
3) 2-Phospho-D-glycerate <=> 3-Phospho-D-glycerate (R01518, EC 5.4.2.11). Catalysed by 2,3-bisphosphoglycerate-dependent phosphoglycerate mutase: F543_14510.
4) 3-Phospho-D-glycerate <=> 3-Phospho-D-glyceroyl phosphate. ATP + 3-Phospho-D-glycerate <=> ADP + 3-Phospho-D-glyceroyl phosphate (R01512, EC 2.7.2.3). Catalysed by phosphoglycerate kinase: F543_16090.
5) 3-Phospho-D-glyceroyl phosphate <=> D-Glyceraldehyde 3-phosphate. D-Glyceraldehyde 3-phosphate + Orthophosphate + NAD+ <=> 3-Phospho-D-glyceroyl phosphate + NADH + H+ (R01061, EC 1.2.1.12). Catalysed by glyceraldehyde 3-phosphate dehydrogenase (phosphorylating): F543_9950.
6) D-Glyceraldehyde 3-phosphate <=> Glycerone phosphate (R01015, EC 5.3.1.1). Catalysed by triosephosphate isomerase (TIM): F543_2720.
7) Glycerone phosphate + D-Glyceraldehyde 3-phosphate <=> D-Fructose 1,6-bisphosphate. D-Fructose 1,6-bisphosphate <=> Glycerone phosphate + D-Glyceraldehyde 3-phosphate (R01068, EC 4.1.2.13). Catalysed by fructose-bisphosphate aldolase, class II: F543_16080.
8) D-Fructose 1,6-bisphosphate <=> D-Fructose 6-phosphate. D-Fructose 1,6-bisphosphate + H2O <=> D-Fructose 6-phosphate + Orthophosphate (R00762, EC 3.1.3.11). Catalysed by fructose-1,6-bisphosphatase II: F543_11160; fructose-1,6-bisphosphatase I: F543_18600.

## PreQ1 biosynthesis, GTP => 7-Aminomethyl-7-deazaguanine (module M00988, complete in this genome)
1) GTP <=> Formamidopyrimidine nucleoside triphosphate. Reaction R00428 (F543_9640), as in step 1 of module M00126.
2) Formamidopyrimidine nucleoside triphosphate <=> 2,5-Diaminopyrimidine nucleoside triphosphate. Reaction R05046 (F543_9640), as in step 2 of module M00126.
3) 2,5-Diaminopyrimidine nucleoside triphosphate <=> 2,5-Diamino-6-(5'-triphosphoryl-3',4'-trihydroxy-2'-oxopentyl)-amino-4-oxopyrimidine. Reaction R05048 (F543_9640), as in step 3 of module M00126.
4) 2,5-Diamino-6-(5'-triphosphoryl-3',4'-trihydroxy-2'-oxopentyl)-amino-4-oxopyrimidine <=> 7,8-Dihydroneopterin 3'-triphosphate. Reaction R04639 (F543_9640), as in step 4 of module M00126.
5) 7,8-Dihydroneopterin 3'-triphosphate <=> 6-Carboxy-5,6,7,8-tetrahydropterin. 7,8-Dihydroneopterin 3'-triphosphate + H2O <=> 6-Carboxy-5,6,7,8-tetrahydropterin + Acetaldehyde + Triphosphate (R09959, EC 4.1.2.50). Catalysed by 6-pyruvoyltetrahydropterin/6-carboxytetrahydropterin synthase: F543_16010.
6) 6-Carboxy-5,6,7,8-tetrahydropterin <=> 7-Carboxy-7-carbaguanine. 6-Carboxy-5,6,7,8-tetrahydropterin <=> 7-Carboxy-7-carbaguanine + Ammonia (R10002, EC 4.3.99.3). Catalysed by 7-carboxy-7-deazaguanine synthase: F543_16020.
7) 7-Carboxy-7-carbaguanine <=> 7-Cyano-7-carbaguanine. 2 ATP + Ammonia + 7-Carboxy-7-carbaguanine <=> 2 AMP + 2 Diphosphate + 7-Cyano-7-carbaguanine (R09978, EC 6.3.4.20). Catalysed by 7-cyano-7-deazaguanine synthase: F543_16000.
8) 7-Cyano-7-carbaguanine <=> 7-Aminomethyl-7-carbaguanine. 7-Aminomethyl-7-carbaguanine + 2 NADP+ <=> 7-Cyano-7-carbaguanine + 2 NADPH + 2 H+ (R07605, EC 1.7.1.13). Catalysed by 7-cyano-7-deazaguanine reductase: F543_10200.

## Shikimate pathway, phosphoenolpyruvate + erythrose-4P => chorismate (module M00022, complete in this genome)
1) Phosphoenolpyruvate + D-Erythrose 4-phosphate <=> 2-Dehydro-3-deoxy-D-arabino-heptonate 7-phosphate. Phosphoenolpyruvate + D-Erythrose 4-phosphate + H2O <=> 2-Dehydro-3-deoxy-D-arabino-heptonate 7-phosphate + Orthophosphate (R01826, EC 2.5.1.54). Catalysed by 3-deoxy-7-phosphoheptulonate synthase: F543_12550, F543_8910.
2) 2-Dehydro-3-deoxy-D-arabino-heptonate 7-phosphate <=> 3-Dehydroquinate. 2-Dehydro-3-deoxy-D-arabino-heptonate 7-phosphate <=> 3-Dehydroquinate + Orthophosphate (R03083, EC 4.2.3.4). Catalysed by 3-dehydroquinate synthase: F543_5200.
3) 3-Dehydroquinate <=> 3-Dehydroshikimate. 3-Dehydroquinate <=> 3-Dehydroshikimate + H2O (R03084, EC 4.2.1.10). Catalysed by 3-dehydroquinate dehydratase II: F543_19290.
4) 3-Dehydroshikimate <=> Shikimate. Shikimate + NADP+ <=> 3-Dehydroshikimate + NADPH + H+ (R02413, EC 1.1.1.25). Catalysed by shikimate dehydrogenase: F543_5420.
5) Shikimate <=> Shikimate 3-phosphate. ATP + Shikimate <=> ADP + Shikimate 3-phosphate (R02412, EC 2.7.1.71). Catalysed by shikimate kinase: F543_5190.
6) Shikimate 3-phosphate <=> 5-O-(1-Carboxyvinyl)-3-phosphoshikimate. Phosphoenolpyruvate + Shikimate 3-phosphate <=> Orthophosphate + 5-O-(1-Carboxyvinyl)-3-phosphoshikimate (R03460, EC 2.5.1.19). Catalysed by 3-phosphoshikimate 1-carboxyvinyltransferase: F543_12330.
7) 5-O-(1-Carboxyvinyl)-3-phosphoshikimate <=> Chorismate. 5-O-(1-Carboxyvinyl)-3-phosphoshikimate <=> Chorismate + Orthophosphate (R01714, EC 4.2.3.5). Catalysed by chorismate synthase: F543_12010.

## UDP-MurNAc biosynthesis, Fru-6P => UDP-MurNAc (module M00995, complete in this genome)
1) D-Fructose 6-phosphate <=> D-Glucosamine 6-phosphate. L-Glutamine + D-Fructose 6-phosphate <=> L-Glutamate + D-Glucosamine 6-phosphate (R00768, EC 2.6.1.16). Catalysed by glutamine---fructose-6-phosphate transaminase (isomerizing): F543_3620.
2) D-Glucosamine 6-phosphate <=> alpha-D-Glucosamine 1-phosphate. alpha-D-Glucosamine 1-phosphate <=> D-Glucosamine 6-phosphate (R02060, EC 5.4.2.10). Catalysed by phosphoglucosamine mutase: F543_19990.
3) alpha-D-Glucosamine 1-phosphate <=> N-Acetyl-alpha-D-glucosamine 1-phosphate. Acetyl-CoA + alpha-D-Glucosamine 1-phosphate <=> CoA + N-Acetyl-alpha-D-glucosamine 1-phosphate (R05332, EC 2.3.1.157). Catalysed by bifunctional UDP-N-acetylglucosamine pyrophosphorylase / glucosamine-1-phosphate N-acetyltransferase: F543_11570.
4) N-Acetyl-alpha-D-glucosamine 1-phosphate <=> UDP-N-acetyl-alpha-D-glucosamine. UTP + N-Acetyl-alpha-D-glucosamine 1-phosphate <=> Diphosphate + UDP-N-acetyl-alpha-D-glucosamine (R00416, EC 2.7.7.23). Catalysed by bifunctional UDP-N-acetylglucosamine pyrophosphorylase / glucosamine-1-phosphate N-acetyltransferase: F543_11570.
5) UDP-N-acetyl-alpha-D-glucosamine <=> UDP-N-acetyl-3-(1-carboxyvinyl)-D-glucosamine. Phosphoenolpyruvate + UDP-N-acetyl-alpha-D-glucosamine <=> UDP-N-acetyl-3-(1-carboxyvinyl)-D-glucosamine + Orthophosphate (R00660, EC 2.5.1.7). Catalysed by UDP-N-acetylglucosamine 1-carboxyvinyltransferase: F543_6490.
6) UDP-N-acetyl-3-(1-carboxyvinyl)-D-glucosamine <=> UDP-N-acetylmuramate. UDP-N-acetylmuramate + NAD+ <=> UDP-N-acetyl-3-(1-carboxyvinyl)-D-glucosamine + NADH + H+ (R03191, EC 1.3.1.98). Catalysed by UDP-N-acetylmuramate dehydrogenase: F543_21280. Alternatively: UDP-N-acetylmuramate + NADP+ <=> UDP-N-acetyl-3-(1-carboxyvinyl)-D-glucosamine + NADPH + H+ (R03192, EC 1.3.1.98). Catalysed by UDP-N-acetylmuramate dehydrogenase: F543_21280.

## Tryptophan biosynthesis, chorismate => tryptophan (module M00023, complete in this genome)
1) Chorismate <=> Anthranilate. Chorismate + Ammonia <=> Anthranilate + Pyruvate + H2O (R00985, EC 4.1.3.27). Catalysed by anthranilate synthase component I: F543_8250; anthranilate synthase component II: F543_8270. Alternatively: Chorismate + L-Glutamine <=> Anthranilate + Pyruvate + L-Glutamate (R00986, EC 4.1.3.27). Catalysed by anthranilate synthase component I: F543_8250; anthranilate synthase component II: F543_8270.
2) Anthranilate <=> N-(5-Phospho-D-ribosyl)anthranilate. N-(5-Phospho-D-ribosyl)anthranilate + Diphosphate <=> Anthranilate + 5-Phospho-alpha-D-ribose 1-diphosphate (R01073, EC 2.4.2.18). Catalysed by anthranilate phosphoribosyltransferase: F543_8290.
3) N-(5-Phospho-D-ribosyl)anthranilate <=> 1-(2-Carboxyphenylamino)-1-deoxy-D-ribulose 5-phosphate (R03509, EC 5.3.1.24). Catalysed by indole-3-glycerol phosphate synthase / phosphoribosylanthranilate isomerase: F543_14920.
4) 1-(2-Carboxyphenylamino)-1-deoxy-D-ribulose 5-phosphate <=> Indoleglycerol phosphate. 1-(2-Carboxyphenylamino)-1-deoxy-D-ribulose 5-phosphate <=> Indoleglycerol phosphate + CO2 + H2O (R03508, EC 4.1.1.48). Catalysed by indole-3-glycerol phosphate synthase / phosphoribosylanthranilate isomerase: F543_14920.
5) Indoleglycerol phosphate <=> L-Tryptophan. L-Serine + Indoleglycerol phosphate <=> L-Tryptophan + D-Glyceraldehyde 3-phosphate + H2O (R02722, EC 4.2.1.20). Catalysed by tryptophan synthase alpha chain: F543_14590; tryptophan synthase beta chain: F543_14600.

## Pyrimidine deoxyribonucleotide biosynthesis, UDP => dTTP (module M00938, complete in this genome)
1) UDP <=> dUDP. Reaction R02018 (F543_13190, F543_3590, F543_13180, F543_3600), as in step 7 of module M00053.
2) dUDP <=> dUTP. Reaction R02331 (F543_18380), as in step 8 of module M00053.
3) dUTP <=> dUMP. dUTP + H2O <=> dUMP + Diphosphate (R02100, EC 3.6.1.23). Catalysed by dUTP diphosphatase: F543_3190.
4) dUMP <=> dTMP. dUMP + 5,10-Methylenetetrahydrofolate <=> Dihydrofolate + dTMP (R02101, EC 2.1.1.45). Catalysed by thymidylate synthase: F543_16220.
5) dTMP <=> dTDP. ATP + dTMP <=> ADP + dTDP (R02094, EC 2.7.4.9). Catalysed by dTMP kinase: F543_21170.
6) dTDP <=> dTTP. ATP + dTDP <=> ADP + dTTP (R02093, EC 2.7.4.6). Catalysed by nucleoside-diphosphate kinase: F543_18380.

## Ornithine biosynthesis, glutamate => ornithine (module M00028, complete in this genome)
1) L-Glutamate <=> N-Acetyl-L-glutamate. Acetyl-CoA + L-Glutamate <=> CoA + N-Acetyl-L-glutamate (R00259, EC 2.3.1.1). Catalysed by glutamate N-acetyltransferase / amino-acid N-acetyltransferase: F543_16770.
2) N-Acetyl-L-glutamate <=> N-Acetyl-L-glutamate 5-phosphate. ATP + N-Acetyl-L-glutamate <=> ADP + N-Acetyl-L-glutamate 5-phosphate (R02649, EC 2.7.2.8). Catalysed by acetylglutamate kinase: F543_16780.
3) N-Acetyl-L-glutamate 5-phosphate <=> N-Acetyl-L-glutamate 5-semialdehyde. N-Acetyl-L-glutamate 5-semialdehyde + Orthophosphate + NADP+ <=> N-Acetyl-L-glutamate 5-phosphate + NADPH + H+ (R03443, EC 1.2.1.38). Catalysed by N-acetyl-gamma-glutamyl-phosphate reductase: F543_16760.
4) N-Acetyl-L-glutamate 5-semialdehyde <=> N-Acetylornithine. N-Acetylornithine + 2-Oxoglutarate <=> N-Acetyl-L-glutamate 5-semialdehyde + L-Glutamate (R02283, EC 2.6.1.11). Catalysed by acetylornithine/N-succinyldiaminopimelate aminotransferase: F543_16790.
5) N-Acetylornithine <=> L-Ornithine. N-Acetylornithine + L-Glutamate <=> L-Ornithine + N-Acetyl-L-glutamate (R02282, EC 2.3.1.35). Catalysed by glutamate N-acetyltransferase / amino-acid N-acetyltransferase: F543_16770.

## Guanine ribonucleotide biosynthesis, IMP => GDP,GTP (module M00050, complete in this genome)
1) IMP <=> Xanthosine 5'-phosphate. IMP + NAD+ + H2O <=> Xanthosine 5'-phosphate + NADH + H+ (R01130, EC 1.1.1.205). Catalysed by IMP dehydrogenase: F543_11070.
2) Xanthosine 5'-phosphate <=> GMP. ATP + Xanthosine 5'-phosphate + Ammonia <=> AMP + Diphosphate + GMP (R01230, EC 6.3.5.2). Catalysed by GMP synthase (glutamine-hydrolysing): F543_11050. Alternatively: ATP + Xanthosine 5'-phosphate + L-Glutamine + H2O <=> AMP + Diphosphate + GMP + L-Glutamate (R01231, EC 6.3.5.2). Catalysed by GMP synthase (glutamine-hydrolysing): F543_11050.
3) GMP <=> GDP. ATP + GMP <=> ADP + GDP (R00332, EC 2.7.4.8). Catalysed by guanylate kinase: F543_15630.
4) GDP <=> GTP. ATP + GDP <=> ADP + GTP (R00330, EC 2.7.4.6). Catalysed by nucleoside-diphosphate kinase: F543_18380.

## Pyrimidine ribonucleotide biosynthesis, UMP => UDP/UTP,CDP/CTP (module M00052, complete in this genome)
1) UMP <=> UDP. ATP + UMP <=> ADP + UDP (R00158, EC 2.7.4.22). Catalysed by uridylate kinase: F543_11600.
2) UDP <=> UTP. ATP + UDP <=> ADP + UTP (R00156, EC 2.7.4.6). Catalysed by nucleoside-diphosphate kinase: F543_18380.
3) UTP <=> CTP. ATP + UTP + Ammonia <=> ADP + Orthophosphate + CTP (R00571, EC 6.3.4.2). Catalysed by CTP synthase: F543_17850. Alternatively: ATP + UTP + L-Glutamine + H2O <=> ADP + Orthophosphate + CTP + L-Glutamate (R00573, EC 6.3.4.2). Catalysed by CTP synthase: F543_17850.
4) CTP <=> CDP. ATP + CDP <=> ADP + CTP (R00570, EC 2.7.4.6). Catalysed by nucleoside-diphosphate kinase: F543_18380.

## ADP-LDmanHep biosynthesis, sedoheptulose-7P => ADP-LDmanHep (module M00064, complete in this genome)
1) Sedoheptulose 7-phosphate <=> D-glycero-beta-D-manno-Heptose 7-phosphate (R05645, EC 5.3.1.28). Catalysed by D-sedoheptulose 7-phosphate isomerase: F543_9400.
2) D-glycero-beta-D-manno-Heptose 7-phosphate <=> D-glycero-beta-D-manno-Heptose 1,7-bisphosphate. ATP + D-glycero-beta-D-manno-Heptose 7-phosphate <=> ADP + D-glycero-beta-D-manno-Heptose 1,7-bisphosphate (R05646, EC 2.7.1.167). Catalysed by D-beta-D-heptose 7-phosphate kinase / D-beta-D-heptose 1-phosphate adenosyltransferase: F543_9130.
3) D-glycero-beta-D-manno-Heptose 1,7-bisphosphate <=> D-glycero-beta-D-manno-Heptose 1-phosphate. D-glycero-beta-D-manno-Heptose 1,7-bisphosphate + H2O <=> D-glycero-beta-D-manno-Heptose 1-phosphate + Orthophosphate (R05647, EC 3.1.3.82). Catalysed by D-glycero-D-manno-heptose 1,7-bisphosphate phosphatase: F543_10190.
4) D-glycero-beta-D-manno-Heptose 1-phosphate <=> ADP-D-glycero-beta-D-manno-heptose. ATP + D-glycero-beta-D-manno-Heptose 1-phosphate <=> Diphosphate + ADP-D-glycero-beta-D-manno-heptose (R05644, EC 2.7.7.70). Catalysed by D-beta-D-heptose 7-phosphate kinase / D-beta-D-heptose 1-phosphate adenosyltransferase: F543_9130.
5) ADP-D-glycero-beta-D-manno-heptose <=> ADP-L-glycero-beta-D-manno-heptose (R05176, EC 5.1.3.20). Catalysed by ADP-L-glycero-D-manno-heptose 6-epimerase: F543_22230.

## Coenzyme A biosynthesis, pantothenate => CoA (module M00120, complete in this genome)
1) Pantothenate <=> D-4'-Phosphopantothenate. ATP + Pantothenate <=> ADP + D-4'-Phosphopantothenate (R03018, EC 2.7.1.33). Catalysed by type I pantothenate kinase: F543_21130.
2) D-4'-Phosphopantothenate <=> (R)-4'-Phosphopantothenoyl-L-cysteine. CTP + D-4'-Phosphopantothenate + L-Cysteine <=> CMP + Diphosphate + (R)-4'-Phosphopantothenoyl-L-cysteine (R04231, EC 6.3.2.5). Catalysed by phosphopantothenoylcysteine decarboxylase / phosphopantothenate---cysteine ligase: F543_3200.
3) (R)-4'-Phosphopantothenoyl-L-cysteine <=> Pantetheine 4'-phosphate. (R)-4'-Phosphopantothenoyl-L-cysteine <=> Pantetheine 4'-phosphate + CO2 (R03269, EC 4.1.1.36). Catalysed by phosphopantothenoylcysteine decarboxylase / phosphopantothenate---cysteine ligase: F543_3200.
4) Pantetheine 4'-phosphate <=> Dephospho-CoA. ATP + Pantetheine 4'-phosphate <=> Diphosphate + Dephospho-CoA (R03035, EC 2.7.7.3). Catalysed by pantetheine-phosphate adenylyltransferase: F543_7220.
5) Dephospho-CoA <=> CoA. ATP + Dephospho-CoA <=> ADP + CoA (R00130, EC 2.7.1.24). Catalysed by dephospho-CoA kinase: F543_14300.

## Ascorbate degradation, ascorbate => D-xylulose-5P (module M00550, complete in this genome)
1) Ascorbate <=> L-Ascorbate 6-phosphate. Protein N(pi)-phospho-L-histidine + Ascorbate <=> Protein histidine + L-Ascorbate 6-phosphate (R07671, EC 2.7.1.194). Catalysed by ascorbate PTS system EIIA or EIIAB component: F543_22150; ascorbate PTS system EIIB component: F543_22160.
2) L-Ascorbate 6-phosphate <=> 3-Dehydro-L-gulonate 6-phosphate. L-Ascorbate 6-phosphate + H2O <=> 3-Dehydro-L-gulonate 6-phosphate (R07677, EC 3.1.1.-). Catalysed by L-ascorbate 6-phosphate lactonase: F543_22170.
3) 3-Dehydro-L-gulonate 6-phosphate <=> L-Xylulose 5-phosphate. 3-Dehydro-L-gulonate 6-phosphate + H+ <=> L-Xylulose 5-phosphate + CO2 (R07125, EC 4.1.1.85). Catalysed by 3-dehydro-L-gulonate-6-phosphate decarboxylase: F543_22140.
4) L-Xylulose 5-phosphate <=> L-Ribulose 5-phosphate. L-Ribulose 5-phosphate <=> L-Xylulose 5-phosphate (R03244, EC 5.1.3.22). Catalysed by L-ribulose-5-phosphate 3-epimerase: F543_22190.
5) L-Ribulose 5-phosphate <=> D-Xylulose 5-phosphate (R05850, EC 5.1.3.4). Catalysed by L-ribulose-5-phosphate 4-epimerase: F543_22200.

## Molybdenum cofactor biosynthesis, GTP => molybdenum cofactor (module M00880, complete in this genome)
1) GTP <=> (8S)-3',8-Cyclo-7,8-dihydroguanosine 5'-triphosphate. GTP + S-Adenosyl-L-methionine + Reduced acceptor <=> (8S)-3',8-Cyclo-7,8-dihydroguanosine 5'-triphosphate + 5'-Deoxyadenosine + L-Methionine + Acceptor (R09394, EC 4.1.99.22). Catalysed by GTP 3',8-cyclase: F543_12810, F543_12820.
2) (8S)-3',8-Cyclo-7,8-dihydroguanosine 5'-triphosphate <=> Precursor Z. (8S)-3',8-Cyclo-7,8-dihydroguanosine 5'-triphosphate + H2O <=> Precursor Z + Diphosphate (R11372, EC 4.6.1.17). Catalysed by cyclic pyranopterin monophosphate synthase: F543_12830.
3) Precursor Z <=> Molybdopterin. Precursor Z + 2 Thiocarboxy-[sulfur-carrier protein] <=> Molybdopterin + 2 Sulfur-carrier protein (R09395, EC 2.8.1.12). Catalysed by molybdopterin synthase catalytic subunit: F543_13530.
4) Molybdopterin <=> Adenylated molybdopterin. ATP + Molybdopterin <=> Diphosphate + Adenylated molybdopterin (R09726, EC 2.7.7.75). Catalysed by molybdopterin adenylyltransferase: F543_21980.
5) Adenylated molybdopterin <=> Molybdoenzyme molybdenum cofactor. Adenylated molybdopterin + Molybdate <=> Molybdoenzyme molybdenum cofactor + AMP + H2O (R09735, EC 2.10.1.1). Catalysed by molybdopterin molybdotransferase: F543_14940.

## Adenine ribonucleotide biosynthesis, IMP => ADP,ATP (module M00049, complete in this genome)
1) IMP <=> N6-(1,2-Dicarboxyethyl)-AMP. GTP + IMP + L-Aspartate <=> GDP + Orthophosphate + N6-(1,2-Dicarboxyethyl)-AMP (R01135, EC 6.3.4.4). Catalysed by adenylosuccinate synthase: F543_18970.
2) N6-(1,2-Dicarboxyethyl)-AMP <=> AMP. N6-(1,2-Dicarboxyethyl)-AMP <=> Fumarate + AMP (R01083, EC 4.3.2.2). Catalysed by adenylosuccinate lyase: F543_11710.
3) AMP <=> ADP. ATP + AMP <=> 2 ADP (R00127, EC 2.7.4.3). Catalysed by adenylate kinase: F543_17530.
4) ADP <=> ATP. ATP + NDP <=> ADP + Nucleoside triphosphate (R00331, EC 2.7.4.6). Catalysed by nucleoside-diphosphate kinase: F543_18380.

## CMP-KDO biosynthesis, ribulose-5P => CMP-KDO (module M00063, complete in this genome)
1) D-Ribulose 5-phosphate <=> D-Arabinose 5-phosphate. D-Arabinose 5-phosphate <=> D-Ribulose 5-phosphate (R01530, EC 5.3.1.13). Catalysed by arabinose-5-phosphate isomerase: F543_5530.
2) D-Arabinose 5-phosphate <=> 3-Deoxy-D-manno-octulosonate 8-phosphate. 3-Deoxy-D-manno-octulosonate 8-phosphate + Orthophosphate <=> Phosphoenolpyruvate + D-Arabinose 5-phosphate + H2O (R03254, EC 2.5.1.55). Catalysed by 2-dehydro-3-deoxyphosphooctonate aldolase (KDO 8-P synthase): F543_6940.
3) 3-Deoxy-D-manno-octulosonate 8-phosphate <=> 3-Deoxy-D-manno-octulosonate. 3-Deoxy-D-manno-octulosonate 8-phosphate + H2O <=> 3-Deoxy-D-manno-octulosonate + Orthophosphate (R03350, EC 3.1.3.45). Catalysed by 3-deoxy-D-manno-octulosonate 8-phosphate phosphatase (KDO 8-P phosphatase): F543_17970.
4) 3-Deoxy-D-manno-octulosonate <=> CMP-3-deoxy-D-manno-octulosonate. CTP + 3-Deoxy-D-manno-octulosonate <=> Diphosphate + CMP-3-deoxy-D-manno-octulosonate (R03351, EC 2.7.7.38). Catalysed by 3-deoxy-manno-octulosonate cytidylyltransferase (CMP-KDO synthetase): F543_16910.
